# Cardiolipin Biosynthesis CL(16:1(9Z)/18:2(9Z,12Z)/16:1(9Z)/22:5(4Z,7Z,10Z,13Z,16Z)) (SMP0027736, PW028613)

Organism: Homo sapiens
Category: Metabolic

## Summary
Cardiolipin (CL) is an important component of the inner mitochondrial membrane where it constitutes about 20% of the total lipid composition. It is essential for the optimal function of numerous enzymes that are involved in mitochondrial energy metabolism. (Wikipedia) Cardiolipin biosynthesis occurs mainly in the mitochondria, but there also exists an alternative synthesis route for CDP-diacylglycerol that takes place in the endoplasmic reticulum. This second route may supplement this pathway. All membrane-localized enzymes are coloured dark green in the image. First, dihydroxyacetone phosphate (or glycerone phosphate) from glycolysis is used by the cytosolic enzyme glycerol-3-phosphate dehydrogenase [NAD(+)] to synthesize sn-glycerol 3-phosphate. Second, the mitochondrial outer membrane enzyme glycerol-3-phosphate acyltransferase esterifies an acyl-group to the sn-1 position of sn-glycerol 3-phosphate to form 1-acyl-sn-glycerol 3-phosphate (lysophosphatidic acid or LPA). Third, the enzyme 1-acyl-sn-glycerol-3-phosphate acyltransferase converts LPA into phosphatidic acid (PA or 1,2-diacyl-sn-glycerol 3-phosphate) by esterifying an acyl-group to the sn-2 position of the glycerol backbone. PA is then transferred to the inner mitochondrial membrane to continue cardiolipin synthesis. Fourth, magnesium-dependent phosphatidate cytidylyltransferase catalyzes the conversion of PA into CDP-diacylglycerol. Fifth, CDP-diacylglycerol--glycerol-3-phosphate 3-phosphatidyltransferase synthesizes phosphatidylglycerophosphate (PGP). Sixth, phosphatidylglycerophosphatase and protein-tyrosine phosphatase dephosphorylates PGP to form phosphatidylglycerol (PG). Last, cardiolipin synthase catalyzes the synthesis of cardiolipin by transferring a phosphatidyl group from a second CDP-diacylglycerol to PG. It requires a divalent metal cation cofactor.

## Proteins
Phosphatidate cytidylyltransferase 2 (CDS2, O95674); Cardiolipin synthase (CRLS1, Q9UJA2); CDP-diacylglycerol--glycerol-3-phosphate 3-phosphatidyltransferase, mitochondrial (PGS1, Q32NB8); Glycerol-3-phosphate acyltransferase 1, mitochondrial (GPAM, Q9HCL2); Glycerol-3-phosphate dehydrogenase [NAD(+)], cytoplasmic (GPD1, P21695); Phosphatidylglycerophosphatase and protein-tyrosine phosphatase 1 (PTPMT1, Q8WUK0); 1-acyl-sn-glycerol-3-phosphate acyltransferase epsilon (AGPAT5, Q9NUQ2)

## Metabolites
CDP-DG(16:1(9Z)/18:2(9Z,12Z)); CDP-DG(16:1(9Z)/22:5(4Z,7Z,10Z,13Z,16Z)); CL(16:1(9Z)/18:2(9Z,12Z)/16:1(9Z)/22:5(4Z,7Z,10Z,13Z,16Z)); Coenzyme A; Cytidine monophosphate; Cytidine triphosphate; Dihydroxyacetone phosphate; Glycerol 3-phosphate; Hydrogen Ion; LPA(16:1(9Z)/0:0); Linoleoyl-CoA; NAD; NADH; PA(16:1(9Z)/18:2(9Z,12Z)); PG(16:1(9Z)/18:2(9Z,12Z)); PGP(16:1(9Z)/18:2(9Z,12Z)); Palmitoleyl-CoA; Phosphate; Pyrophosphate; Water

## Reactions
1. NADH + Dihydroxyacetone phosphate + Hydrogen Ion => NAD + Glycerol 3-phosphate; enzyme: Glycerol-3-phosphate dehydrogenase [NAD(+)], cytoplasmic (GPD1)
2. Palmitoleyl-CoA + Glycerol 3-phosphate => Coenzyme A + LPA(16:1(9Z)/0:0); enzyme: Glycerol-3-phosphate acyltransferase 1, mitochondrial (GPAM)
3. Linoleoyl-CoA + LPA(16:1(9Z)/0:0) => Coenzyme A + PA(16:1(9Z)/18:2(9Z,12Z)); enzyme: 1-acyl-sn-glycerol-3-phosphate acyltransferase epsilon (AGPAT5)
4. PA(16:1(9Z)/18:2(9Z,12Z)) + Cytidine triphosphate => Pyrophosphate + CDP-DG(16:1(9Z)/18:2(9Z,12Z)); enzyme: Phosphatidate cytidylyltransferase 2 (CDS2); EC 2.7.7.41
5. CDP-DG(16:1(9Z)/18:2(9Z,12Z)) + Glycerol 3-phosphate => Cytidine monophosphate + PGP(16:1(9Z)/18:2(9Z,12Z)); enzyme: CDP-diacylglycerol--glycerol-3-phosphate 3-phosphatidyltransferase, mitochondrial (PGS1); EC 2.7.8.5
6. Water + PGP(16:1(9Z)/18:2(9Z,12Z)) => PG(16:1(9Z)/18:2(9Z,12Z)) + Phosphate; enzyme: Phosphatidylglycerophosphatase and protein-tyrosine phosphatase 1 (PTPMT1)
7. PG(16:1(9Z)/18:2(9Z,12Z)) + CDP-DG(16:1(9Z)/22:5(4Z,7Z,10Z,13Z,16Z)) => Cytidine monophosphate + CL(16:1(9Z)/18:2(9Z,12Z)/16:1(9Z)/22:5(4Z,7Z,10Z,13Z,16Z)); enzyme: Cardiolipin synthase (CRLS1)

## Linked pathways
Glycolysis via Dihydroxyacetone phosphate

## References
PMID 16678169, PMID 21173190, PMID 22409430, PMID 18238778, PMID 16460752, PMID 24549054, PMID 7772607, PMID 14702039, PMID 17974005